One subsystem of reduced_model_S28 (LewisLabUCSD/iCHO3K), a genome-scale metabolic model of an organism or community that the file does not name: 112 reactions and 549 genes.

- proton + thiosulfate + hydrogen cyanide <-> sulfurous acid + thiocyanate in the mitochondrion. thiosulfate cyanide transsulfurase, encoded by Tst.
- thiosulfate + hydrogen cyanide <-> proton + sulfite + thiocyanate in the mitochondrion. Cyanide sulfurtransferase, mitochondrial (EC 2.8.1.1), encoded by Tst.
- proton + oxalatosuccinate(3-) <-> 2-oxoglutarate + co2 in the cytosol. oxalosuccinate carboxy-lyase (EC 1.1.1.42), encoded by Idh1 or LOC100761102.
- pyruvate + proton + lipoamide c8h15nos2 -> co2 + s-acetyldihydrolipoamide in the mitochondrion. Pyruvate dehydrogenase (lipoamide) (EC 1.2.4.1), encoded by Pdhx and (Pdha1 or LOC100772790) and Pdhb.
- coenzyme a + s-acetyldihydrolipoamide -> acetyl-coa + dihydrolipoamide c8h17nos2 in the mitochondrion. Pyruvate dehydrogenase (dihydrolipoamide acetyltransferase) (EC 2.3.1.12, 2.3.1.168), encoded by Dlat.
- succinyl-coa + dihydrolipoamide c8h17nos2 <-> coenzyme a + s-succinyldihydrolipoamide in the mitochondrion. Oxoglutarate dehydrogenase (dihydrolipoamide S-succinyltransferase) (EC 2.3.1.61), encoded by Dlst.
- lipoamide c8h15nos2 + 3-carboxy-1-hydroxypropyl-thpp <-> thiamine diphosphate + s-succinyldihydrolipoamide in the mitochondrion. 2-oxoglutarate dehydrogenase E1 component (EC 1.2.4.2), encoded by Ogdh or Ogdhl or Dhtkd1.
- proton + 2-oxoglutarate + thiamine diphosphate -> co2 + 3-carboxy-1-hydroxypropyl-thpp in the mitochondrion. 2-oxoglutarate dehydrogenase E1 component (EC 1.2.4.2), encoded by Ogdh or Ogdhl or Dhtkd1.
- nicotinamide adenine dinucleotide + isocitrate <-> proton + nicotinamide adenine dinucleotide - reduced + oxalatosuccinate(3-) in the mitochondrion. isocitrate dehydrogenase (NAD), encoded by Idh3a and Idh3b and Idh3g.
- proton + oxalatosuccinate(3-) <-> 2-oxoglutarate + co2 in the mitochondrion. oxalosuccinate carboxy-lyase (mitochondrial) (EC 1.1.1.42), encoded by Idh2 or LOC100764431.
- proton + 2-oxoglutarate + lipoamide c8h15nos2 -> co2 + s-succinyldihydrolipoamide in the mitochondrion. 2-oxoglutarate:[dihydrolipoyllysine-residue succinyltransferase]-lipoyllysine 2-oxidoreductase (decarboxylating, acceptor-succinylating) EC:1.2.4.2, encoded by Ogdh.
- nicotinamide adenine dinucleotide phosphate + isocitrate <-> proton + nicotinamide adenine dinucleotide phosphate - reduced + oxalatosuccinate(3-) in the mitochondrion. Isocitrate:NADP+ oxidoreductase (decarboxylating) Citrate cycle (TCA cycle) EC:1.1.1.42, encoded by Idh1 or Idh2.
- citrate -> oxaloacetate + acetate in the mitochondrion. Citrate oxaloacetate-lyase ((pro-3S)-CH2COO- -->acetate) Citrate cycle (TCA cycle) EC:4.1.3.6, encoded by Clybl.
- nicotinamide adenine dinucleotide phosphate + glycerol -> proton + nicotinamide adenine dinucleotide phosphate - reduced + d-glyceraldehyde in the mitochondrion. Glyceraldehyde oxidoreductase (NADP), mitochondrial (EC 1.1.1.2, 1.1.1.21, 1.1.1.372), encoded by Akr1a1 or Akr1b1.
- h2o + nicotinamide adenine dinucleotide + d-glyceraldehyde -> 2 proton + nicotinamide adenine dinucleotide - reduced + d-glycerate in the mitochondrion. Alcohol dehydrogenase (glycerol), mitochondria (EC 1.2.1.3), encoded by LOC100757658 or Aldh2 or Aldh1b1 or Aldh9a1 or Aldh7a1.
- atp c10h12n5o13p3 + d-glycerate -> proton + adp c10h12n5o10p2 + 3-phospho-d-glycerate in the mitochondrion. ATP:(R)-glycerate 3-phosphotransferase Glycine, serine and threonine metabolism EC:2.7.1.31, encoded by Glyctk.
- co2 + itaconate c5h4o4 <-> proton + cis-aconitate in the mitochondrion. Aconitate decarboxylase, encoded by Acod1.
- 4 proton + h2o + 2-amino-4-hydroxy-6-(erythro-1,2,3-trihydroxypropyl)dihydropteridine triphosphate <-> 2,5-diamino-6-(5-triphosphoryl-3,4-trihydroxy-2-oxopentyl)- amino-4-oxopyrimidine in the cytosol. 2-Amino-4-hydroxy-6-(erythro-1,2,3-trihydroxypropyl) dihydropteridine triphosphate 7,8-8,9-dihydrolase, no gene assigned.
- 4 proton + 2,5-diaminopyrimidine nucleoside triphosphate <-> 2,5-diamino-6-(5-triphosphoryl-3,4-trihydroxy-2-oxopentyl)- amino-4-oxopyrimidine in the cytosol. GTP 7,8-8,9-dihydrolase, encoded by Ca5a or Ca5b or LOC100752607 or Ca6 or Ca9 or Ca4 or Ca14 or LOC100761433 or Ca8 or Ca7 or Ca13 or Ca1 or Ca12 or Ca3 or Ca2.
- nicotinamide adenine dinucleotide + methanol <-> proton + nicotinamide adenine dinucleotide - reduced + formaldehyde in the cytosol. alcohol dehydrogenase (methanol) (EC 1.1.1.244), encoded by LOC100767633 or LOC100756617 or LOC100760081 or LOC100767061 or Adh7 or Adh5 or Adhfe1 or LOC100773005.
- reduced glutathione + formaldehyde <-> s-(hydroxymethyl)glutathione(1-) in the cytosol. S-(hydroxymethyl)glutathione synthase, no gene assigned.
- nicotinamide adenine dinucleotide + s-(hydroxymethyl)glutathione(1-) <-> proton + nicotinamide adenine dinucleotide - reduced + s-formylglutathione in the cytosol. S-(hydroxymethyl)glutathione dehydrogenase, encoded by Adh5.
- atp c10h12n5o13p3 + h2o -> proton + adp c10h12n5o10p2 + phosphate in the nucleus. ATPase, nucleus, encoded by LOC100756717.
- h2o + atp c10h12n5o13p3 -> proton + adp c10h12n5o10p2 + phosphate in the peroxisome. ATPase, encoded by Atad1.
- 2 hydrogen peroxide -> 2 h2o + o2 in the peroxisome. catalase A, peroxisomal (EC 1.11.1.21, 1.11.1.6), encoded by Cat.
- spermidine + l-lysinium(1+) <-> 2 proton + 1 3 diaminopropane c3h12n2 + deoxyhypusine in the cytosol. Deoxyhypusine Synthase, encoded by Dhps.
- s-adenosyl-l-methionine + dna cytosine <-> s-adenosyl-l-homocysteine + dna 5-methylcytosine + proton in the nucleus. DNA (cytosine-5-)-methyltransferase (EC 2.1.1.37), encoded by LOC100760192 or LOC100751727.
- proton + nicotinamide adenine dinucleotide phosphate - reduced + flavin adenine dinucleotide oxidized -> nicotinamide adenine dinucleotide phosphate + flavin adenine dinucleotide reduced in the cytosol. flavin reductase (NADPH) (EC 1.5.1.30, 1.5.1.45), encoded by Blvrb or Blvra.
- nicotinamide adenine dinucleotide - reduced + 2 ferricytochrome b5 -> proton + nicotinamide adenine dinucleotide + 2 ferrocytochrome b5 in the endoplasmic reticulum. NADH:ferricytochrome-b5 oxidoreductase, encoded by LOC100773531 or LOC100752211 or LOC100765093.
- nicotinamide adenine dinucleotide phosphate - reduced + 2 ferricytochrome b5 -> proton + nicotinamide adenine dinucleotide phosphate + 2 ferrocytochrome b5 in the endoplasmic reticulum. NADPH:ferricytochrome-b5 oxidoreductase, encoded by LOC100760537.
- nicotinamide adenine dinucleotide phosphate + 5alpha-pregnane-3,20-dione <-> proton + nicotinamide adenine dinucleotide phosphate - reduced + prgstrn c in the cytosol. Transferred to 1.3.1.30 And 1.3.1.22, encoded by Srd5a1 or Srd5a2 or Srd5a3.
- proton + nicotinamide adenine dinucleotide phosphate + 2 reduced <-> nicotinamide adenine dinucleotide phosphate - reduced + 2 oxidized in the mitochondrion. Ferredoxin:NADP+ Oxidoreductase, encoded by Fdxr.
- h2o + lidocaine <-> proton + n,n-diethylglycine + 2,6-dimethylaniline in the extracellular space. Lidocaine amidohydrolase (EC 3.1.1.1), encoded by Ces3 or LOC100759544 or LOC100759838 or LOC100761399 or Ces1 or Ces5a or LOC100763140 or LOC100763617 or LOC100764100 or LOC100764594 or Ces4a or LOC100765081 or LOC100765464 or LOC100765571 or LOC100765753 or LOC100766045 or LOC100766249 or LOC100766339 or LOC100766630 or LOC100769145 or LOC100769250 or LOC100769432 or LOC100769715 or LOC100769732 or LOC100770009 or LOC100770025 or LOC100770294 or LOC100770313 or Amdhd1.
- atp c10h12n5o13p3 + 2 proton + propionate (n-c3:0) -> diphosphate + propinol adenylate in the cytosol. Propanoate:CoA Synthase, encoded by Acss2 or Aacs.
- coenzyme a + propinol adenylate <-> amp c10h12n5o7p + 2 proton + propanoyl-coa in the cytosol. Propinol adenylate:CoA ligase (AMP-forming), encoded by Acss2 or Aacs.
- 2 proton + atp c10h12n5o13p3 + propionate (n-c3:0) -> diphosphate + propinol adenylate in the mitochondrion. Propanoate:CoA Synthase, mitochondrial, encoded by Acss2 or Aacs.
- coenzyme a + propinol adenylate <-> 2 proton + propanoyl-coa + amp c10h12n5o7p in the mitochondrion. Propinol adenylate:CoA ligase (AMP-forming), encoded by Acss2 or Aacs.
- ubiquinone-10 + propanoyl-coa -> ubiquinol-10 + acryloyl-coa(4-) in the mitochondrion. Propanoyl Coenzyme A: (Acceptor) 2, 3-Oxidoreductase, encoded by Acadm.
- h2o + inorganic triphosphate -> proton + diphosphate + phosphate in the cytosol. inorganic triphosphatase (EC 3.6.1.25), no gene assigned.
- h2o + diphosphate -> proton + 2 phosphate in the endoplasmic reticulum. inorganic diphosphatase, endoplasmic reticulum (EC 3.6.1.1), encoded by G6pc2 or G6pc3 or G6pc1.
- h2o + diphosphate -> proton + 2 phosphate in the nucleus. inorganic diphosphatase, nuclear (EC 3.6.1.1), encoded by Lhpp.
- hydrogen peroxide + methanol -> 2 h2o + formaldehyde in the cytosol. Peroxidase (multiple substrates) (EC 1.11.1.21, 1.11.1.6, 1.11.1.7), encoded by Prdx6 or Epx.
- atp c10h12n5o13p3 + coenzyme a + rtotal c -> amp c10h12n5o7p + diphosphate + rtotalcoa c in the cytosol. R group phosphotase 1, no gene assigned.
- atp c10h12n5o13p3 + coenzyme a + r total 3 position -> amp c10h12n5o7p + diphosphate + rtotal3coa c in the cytosol. R group phosphotase 3, no gene assigned.
- atp c10h12n5o13p3 + proton + acetate -> diphosphate + acetyl adenylate in the cytosol. Acetate:CoA ligase (AMP-forming) Pyruvate metabolism EC:6.2.1.1, encoded by Acss2 or Acss1.
- coenzyme a + acetyl adenylate -> amp c10h12n5o7p + proton + acetyl-coa in the cytosol. Acetyl adenylate:CoA ligase (AMP-forming) Pyruvate metabolism EC:6.2.1.1, encoded by Acss2 or Acss1.
- glycine + succinyl-coa <-> coenzyme a + 2-amino-3-oxoadipate in the mitochondrion. Succinyl Coenzyme A:Glycine C-Succinyl-Transferase (Decarboxylating), encoded by Alas1 or Alas2.
- proton + 2-amino-3-oxoadipate <-> co2 + 5-amino-4-oxopentanoate in the mitochondrion. Succinyl Coenzyme A:Glycine C-Succinyl-Transferase (Decarboxylating), encoded by Alas1 or Alas2.
- citrate <-> h2o + cis-aconitate(3-); (1z)-prop-1-ene-1,2,3-tricarboxylat in the mitochondrion. citrate hydro-lyase Citrate cycle (TCA cycle) / Glyoxylate and dicarboxylate metabolism EC:4.2.1.4, encoded by Aco2 or Aco1.
- isocitrate <-> h2o + cis-aconitate(3-); (1z)-prop-1-ene-1,2,3-tricarboxylat in the mitochondrion. isocitrate hydro-lyase Citrate cycle (TCA cycle) / Glyoxylate and dicarboxylate metabolism EC:4.2.1.3, encoded by Aco2 or Aco1.
- atp c10h12n5o13p3 + 2 proton + propionate (n-c3:0) -> diphosphate + propinol adenylate in the cytosol. Propanoate:CoA ligase (AMP-forming) Propanoate metabolism EC:6.2.1.1 EC:6.2.1.17, encoded by Acss3 or Acss2 or Acss1.
- 2 proton + atp c10h12n5o13p3 + propionate (n-c3:0) -> diphosphate + propinol adenylate in the mitochondrion. Propanoate:CoA ligase (AMP-forming) Propanoate metabolism EC:6.2.1.1 EC:6.2.1.17, encoded by Acss3 or Acss2 or Acss1.
- h2o + lactose-6p <-> phosphate + lactose c12h22o11 in the extracellular space. Lactose 6-phosphate galactohydrolase, encoded by Glb1.
- h2o + nicotinamide adenine dinucleotide + d-glyceraldehyde -> 2 proton + nicotinamide adenine dinucleotide - reduced + d-glycerate in the cytosol. Alcohol dehydrogenase (glycerol), encoded by LOC100757658 or Aldh2 or Aldh1b1 or Aldh9a1 or Aldh7a1.
- atp c10h12n5o13p3 + sedoheptulose 7-phosphate -> proton + adp c10h12n5o10p2 + sedoheptulose 1,7-bisphosphate(4-) in the cytosol. Phosphofructokinase (s7p), encoded by Pfkp or Pfkl or Pfkm.
- sedoheptulose 1,7-bisphosphate(4-) <-> dihydroxyacetone phosphate + d-erythrose 4-phosphate in the cytosol. Sedoheptulose 1,7-bisphosphate:D-glyceraldehyde-3-phosphate-lyase, encoded by Aldoa or Aldob or Aldoc.
- Uridine 5'-triphosphate + sedoheptulose 7-phosphate -> proton + udp c9h11n2o12p2 + sedoheptulose 1,7-bisphosphate(4-) in the cytosol. Phosphofructokinase (s7p:UTP), encoded by Pfkp or Pfkl or Pfkm.
- isocitrate + nicotinamide adenine dinucleotide phosphate <-> proton + nicotinamide adenine dinucleotide phosphate - reduced + oxalatosuccinate(3-) in the peroxisome. Isocitrate:NADP+ oxidoreductase (decarboxylating) Citrate cycle (TCA cycle) EC:1.1.1.42, encoded by Idh1 or Idh2.
- proton + oxalatosuccinate(3-) <-> 2-oxoglutarate + co2 in the peroxisome. oxalosuccinate carboxy-lyase (peroxisomal) (EC 1.1.1.42), encoded by Idh1 or LOC100761102.
- h2o + nicotinamide adenine dinucleotide phosphate + phenylacetaldehyde <-> 2 proton + nicotinamide adenine dinucleotide phosphate - reduced + phenylacetic acid in the mitochondrion. Aldehyde:NADP+ oxidoreductase Phenylalanine metabolism EC:1.2.1.5 (EC 1.2.1.19), encoded by Aldh1b1 or Aldh2 or Aldh4a1 or Aldh5a1 or Aldh6a1 or LOC100755596 or LOC100757371 or Aldh1a3.
- h2o + nicotinamide adenine dinucleotide + phenylacetaldehyde <-> 2 proton + nicotinamide adenine dinucleotide - reduced + phenylacetic acid in the mitochondrion. Aldehyde dehydrogenase (phenylacetaldehyde, NAD) (EC 1.2.1.39, 1.2.1.5), encoded by Aldh1a3 or LOC100755596 or LOC100761706 or LOC100768654 or LOC100757658 or LOC100757371 or LOC100768367 or Aldh7a1 or Aldh9a1 or Aldh3b2 or Aldh1a2 or LOC100756470 or Aldh8a1.
- h2o + galactosylglycerol <-> d-galactose + glycerol in the extracellular space. Galactosylglycerol galactohydrolase (EC 3.2.1.22), encoded by Gla.
- h2o + gm1-pool <-> d-galactose + gm2-pool in the extracellular space. D-Galactosyl-N-acetyl-D-galactosaminyl-(N-acetylneuraminyl)-D- galactosyl-D-glucosylceramide galactohydrolase EC:3.2.1.23, encoded by Glb1.
- h2o + 3-ketolactose <-> d-glucose + 3-keto-beta-d-galactose in the extracellular space. 3-Ketolactose galactohydrolase (EC 3.2.1.23), encoded by Glb1.
- h2o + nicotinamide adenine dinucleotide + 3,4-dihydroxymandelaldehyde <-> 2 proton + nicotinamide adenine dinucleotide - reduced + 3,4-dihydroxymandelate in the mitochondrion. 3,4-Dihydroxymandelaldehyde:NAD+ oxidoreductase Tyrosine metabolism EC:1.2.1.5, encoded by Aldh2 or LOC100757371 or Aldh1b1 or LOC100755596 or Aldh1a3.
- h2o + nicotinamide adenine dinucleotide phosphate + 3,4-dihydroxymandelaldehyde <-> 2 proton + nicotinamide adenine dinucleotide phosphate - reduced + 3,4-dihydroxymandelate in the mitochondrion. 3,4-Dihydroxymandelaldehyde:NADP+ oxidoreductase Tyrosine metabolism EC:1.2.1.5, encoded by LOC100755596 or LOC100757371 or Aldh3b2 or Aldh1a3.
- h2o + nicotinamide adenine dinucleotide + 3-methoxy-4-hydroxyphenylacetaldehyde <-> 2 proton + nicotinamide adenine dinucleotide - reduced + homovanillate in the mitochondrion. 3-Methoxy-4-hydroxyphenylacetaldehyde:NAD+ oxidoreductase (EC 1.2.1.5), encoded by LOC100755596 or LOC100757371 or Aldh3b2 or Aldh1a3.
- h2o + nicotinamide adenine dinucleotide phosphate + 3-methoxy-4-hydroxyphenylacetaldehyde <-> 2 proton + nicotinamide adenine dinucleotide phosphate - reduced + homovanillate in the mitochondrion. 3-Methoxy-4-hydroxyphenylacetaldehyde:NADP+ oxidoreductase Tyrosine metabolism EC:1.2.1.5, encoded by Aldh2 or LOC100757371 or Aldh1b1 or LOC100755596 or Aldh1a3.
- h2o + nicotinamide adenine dinucleotide + 3-methoxy-4-hydroxyphenylglycolaldehyde <-> 2 proton + nicotinamide adenine dinucleotide - reduced + 3-methoxy-4-hydroxymandelate in the mitochondrion. 3-Methoxy-4-hydroxyphenylglycolaldehyde:NAD+ oxidoreductase Tyrosine metabolism EC:1.2.1.5, encoded by Aldh2 or LOC100757371 or Aldh1b1 or LOC100755596 or Aldh1a3.
- h2o + nicotinamide adenine dinucleotide phosphate + 3-methoxy-4-hydroxyphenylglycolaldehyde <-> 2 proton + nicotinamide adenine dinucleotide phosphate - reduced + 3-methoxy-4-hydroxymandelate in the mitochondrion. 3-Methoxy-4-hydroxyphenylglycolaldehyde:NADP+ oxidoreductase Tyrosine metabolism EC:1.2.1.5, encoded by Aldh2 or LOC100757371 or Aldh1b1 or LOC100755596 or Aldh1a3.
- 4 proton + uroporphyrinogen i(8-) -> 4 co2 + coproporphyrinogen i in the extracellular space. Uroporphyrinogen decarboxylase (uroporphyrinogen I), encoded by Urod.
- h2o + formamidopyrimidine nucleoside triphosphate <-> 5 proton + formate + 2,5-diaminopyrimidine nucleoside triphosphate in the cytosol. Formamidopyrimidine nucleoside triphosphate 7,8-8,9-dihydrolase (EC 3.5.4.16), encoded by Gch1.
- h2o + 3-hydroxyisobutyryl coenzyme a -> coenzyme a + proton + 3-hydroxy-2-methylpropanoate in the mitochondrion. 3-Hydroxy-2-Methylpropanoyl Coenzyme A Hydrolase, encoded by Hibch.
- nicotinamide adenine dinucleotide phosphate + l-gulonate <-> proton + nicotinamide adenine dinucleotide phosphate - reduced + d-glucuronate in the cytosol. RE0383, encoded by Akr1a1 or Akr1b1.
- proton + hydrogen peroxide + thiocyanate <-> h2o + hypothiocyanite in the cytosol. RE0702, encoded by Lpo.
- proton + hydrogen peroxide + thiocyanate <-> h2o + hypothiocyanite in the extracellular space. RE0702, encoded by Lpo or Epx.
- proton + nicotinamide adenine dinucleotide - reduced + 5alpha-pregnane-3,20-dione <-> nicotinamide adenine dinucleotide + allopregnanolone in the cytosol. RE2154 (EC 1.1), no gene assigned.
- proton + nicotinamide adenine dinucleotide - reduced + o2 + allopregnanolone -> h2o + nicotinamide adenine dinucleotide + 21-hydroxyallopregnanolone in the cytosol. RE2155, no gene assigned.
- proton + hydrogen peroxide + chloride <-> h2o + hypochlorous acid in the cytosol. RE2513 (EC 1.11.2.2), encoded by Tpo or Prdx6.
- proton + hydrogen peroxide + chloride <-> h2o + hypochlorous acid in the extracellular space. RE2513 (EC 1.11.2.2), encoded by Mpo or Lpo.
- h2o + gama-cehc-glucuronide <-> proton + d-glucuronate + gama-carboxyethyl-hydroxychroman in the lysosome. RE2541, encoded by Gusb.
- h2o + alpha-cehc-glucuronide <-> proton + d-glucuronate + alpha-Cehc in the lysosome. RE3381, encoded by Gusb.
- proton + nicotinamide adenine dinucleotide phosphate - reduced + ubiquinone-10 -> nicotinamide adenine dinucleotide phosphate + ubiquinol-10 in the cytosol. NAD(P)H quinone dehydrogenase 1, encoded by Txnrd1 or Nqo1.
- proton + nicotinamide adenine dinucleotide - reduced + ubiquinone-10 -> nicotinamide adenine dinucleotide + ubiquinol-10 in the cytosol. NAD(P)H quinone dehydrogenase 2, encoded by Txnrd1 or Nqo1.
- proton + lipoamide c8h15nos2 + 2 oxoadipate c6h6o5 -> co2 + s-glutaryldihydrolipoamide in the mitochondrion. 2-Oxoadipate:lipoamde 2-oxidoreductase(decarboxylating and acceptor-succinylating) (EC 1.2.4.2), encoded by Ogdh or Ogdhl or Dhtkd1.
- coenzyme a + s-glutaryldihydrolipoamide -> dihydrolipoamide c8h17nos2 + glutaryl coenzyme a in the mitochondrion. Glutaryl-CoA:dihydrolipoamide S-succinyltransferase Lysine degradation EC:2.3.1.61, encoded by Dlst.
- h2o + nicotinamide adenine dinucleotide + 2-methyl-3-oxopropanoate <-> 2 proton + nicotinamide adenine dinucleotide - reduced + methylmalonate in the cytosol. (S)-Methylmalonate semialdehyde:NAD+ oxidoreductase (EC 1.2.1.3), encoded by LOC100757658 or Aldh2 or Aldh1b1 or Aldh9a1 or Aldh7a1.
- h2o + o2 + 2-methyl-3-oxopropanoate -> proton + hydrogen peroxide + methylmalonate in the cytosol. (S)-Methylmalonate semialdehyde:oxygen oxidoreductase (EC 1.2.3.1), encoded by LOC100765484 or LOC113830655.
- h2o + hydroxidodioxidosulfidosulfate(1-) -> 2 proton + sulfate + hydrosulfide in the cytosol. Spontaneous reaction, no gene assigned.
- atp c10h12n5o13p3 + protein -> adp c10h12n5o10p2 + phosphoprotein in the cytosol. Non-Specific Serine/Threonine Protein Kinase, encoded by Camkk1 or Prkar2b or Map3k14 or Map3k9 or Cdkl3 or Mark4 or Cdkl5 or Camk1g or Dyrk4 or Map4k3 or Clk1 or Prkch or Vrk2 or Map2k3 or Dapk2 or Trio or Mapk9 or Eif2ak2 or Cdk14 or Camk2b or Riok2 or Cdk17 or Wnk1 or Hipk2 or Pkn2 or Map2k4 or Slk or Prkcq or Cdk13 or LOC100756860 or Rock1 or Mast4 or Mapk6 or Tesk2 or Csnk2a2 or Map4k4 or LOC100773612 or Myo3b or Prkaca or Rps6ka6 or Speg or Mark2 or Stk10 or Map3k13 or Nuak1 or Mark3 or Map2k7 or Pak3 or Araf or Mok or Stk17b or Ulk2 or Map3k4 or Mast2 or Eif2ak1 or Nlk or Aurka or Mapkapk5 or Irak3 or Map3k20 or Trpm7 or Map3k1 or LOC100757928 or Srpk1 or Cdc7 or Mast3 or Mknk2 or Mapk1 or Cdkl1 or Vrk1 or Rps6ka5 or Sgk2 or Stk4 or Csnk2a1 or Pak5 or Riok3 or Pim2 or Cdk16 or Stk24 or Mapk3 or Sgk3 or Ripk2 or Ikbkb or Stk3 or Map4k1 or Dmpk or Vrk3 or Aurkc or Dyrk1b or Akt2 or Prkd2 or Mast1 or Cdk6 or Prkag2 or Limk1 or Tgfbr1 or Tesk1 or Mapk8 or Bmpr1a or Map3k8 or Prkar1a or LOC100771767 or LOC100754361 or Hipk3 or Camkk2 or Mak or Mapk14 or Stk38 or Cilk1 or Prpf4b or Ttk or Cert1 or Clk4 or Csnk1a1 or Prkar2a or Mapkapk3 or Acvr2b or Nek4 or Acvr1 or Stk16 or Pask or Stk25 or Prkd3 or Aak1 or Mark1 or Akt3 or Cdk18 or Nek2 or Rps6ka1 or Stk11 or Sgk1 or Trpm6 or Nek6 or Nek9 or Mastl or Acvr2a or Cit or Pkn1 or Cdk2 or Acvr1c or Riok1 or Gtf2f1 or Stk35 or Wnk4 or Prkcg or Map2k2 or Dyrk2 or Pkmyt1 or Eif2ak4 or Ripk3 or Prkcsh or Stk33 or Pak4 or Map3k10 or Pnck or Lats1 or Prkab2 or Raf1 or Prkaa1 or Cdk8 or Dstyk or Dclk1 or Csnk1g2 or Cdk7 or Irak2 or Camk1 or Rock2 or Ern2 or Stk26 or Taok3 or Srpk2 or Map3k7 or Amhr2 or Acvr1b or Nek3 or Rps6kc1 or Cdk9 or Prpf4 or Ripk1 or Nek1 or Map2k5 or LOC100758984 or Cdk15 or LOC100774629 or Cdkl2 or Acvrl1 or Map3k12 or Tssk4 or Pdpk1 or Mink1 or Csnk1d or Mapk4 or Hunk or Akt1 or Plk4 or Map3k6 or Prkacb or Ikbke or Dyrk3 or Map3k21 or Cdc42bpa or Plk2 or Mylk4 or Tlk2 or Cask or Taf1 or Camk2g or Pak1 or LOC100754226 or Chek1 or Taok2 or Lats2 or Csnk1g3 or Nek7 or Uhmk1 or Camk4 or Stk32b or Prkca or Lrrk1 or Tnik or Cdk19 or Cdk20 or Mapk13 or LOC100754771 or Smg1 or Dyrk1a or Braf or Pink1 or Pskh1 or LOC100757073 or LOC100757365 or Pkn3 or Taok1 or Sik3 or Nek8 or Rps6ka4 or Prkaa2 or Tssk3 or Mapkapk2 or Hipk1 or Stk36 or Tgfbr2 or Nuak2 or Prkci or Snrk or Prkcd or Cdk5 or Fastk or Wnk2 or Melk or Stk32c or Ilk or Wee1 or Mapk7 or Prkcb or Plk1 or Cdk12 or Dapk3 or Ulk4 or Map4k2 or Pbk or Mlkl or Stk32a or Bub1 or Map3k2 or Sik2 or Cdk1 or Dclk2 or Prkce or Cdc42bpg or Eif2ak3 or Mos or Map3k11 or Plk3 or Brsk2 or Atr or Rps6kb2 or Clk2 or Ulk1 or Rps6ka3 or Ern1 or Gak or Aurkb or Clk3 or Pak2 or Map3k15 or Mapk15 or Aatk or Limk2 or Camk1d or Ripk4 or LOC100770091 or Chek2 or Prkx or Irak1 or Prkd1 or Srpk3 or Cdk10 or Mapk11 or Bcr or Mapk12 or Prkar1b or Sbk1 or Stk31 or Pik3r4 or Wnk3 or Dapk1 or Nek5 or Map3k5 or Irak4 or Pim3 or Tlk1 or Stk39 or Cdc42bpb or Map3k3 or Bmpr2 or Stk19 or Csnk2b or Cdkl4 or Tssk2 or Stk38l or Tssk1b or Chuk or LOC100766643 or Wee2 or LOC100773089 or Cdk3.
- h2o + phosphoprotein -> phosphate + protein in the cytosol. Phosphoprotein Phosphohydrolase, encoded by LOC100761879 or Phlpp2 or Ctdp1 or Ppp2r3a or Ppp2r2c or LOC100760949 or Dusp12 or Phlpp1 or Ssh1 or Ppef1 or Ppm1f or Cdkn3 or Ppm1a or Ppp2cb or Ppp3cb or Ptpmt1 or Dusp16 or Epm2a or Dusp22 or Ppm1g or Ppp6c or Ppp1r3c or Dusp1 or Dusp4 or Ppp3cc or Rpap2 or Styxl1 or Dusp9 or Ppp1r1b or Ilkap or Dusp26 or Ppp1r1a or Ppp2r1b or Ppm1b or Dusp5 or LOC100752571 or Dusp6 or Ssh2 or Dusp10 or Dusp11 or Ctdsp1 or Ctdspl or Dusp15 or Ppp4c or Ppp1r3a or Ppp2r2b or Dusp2 or Dusp23 or Dusp14 or Dusp19 or Ppm1k or Dusp7 or Ppm1m or Ublcp1 or Dusp18 or Ppm1d or Ppp1ca or Ssh3 or Ppm1e or Ctdsp2 or Ppp1r2 or Dusp8 or Dusp28 or Dusp29 or LOC100755361 or Styxl2 or Ppp1cb or Ppp3r1 or Ppp2r2a or Pgam5.
- nicotinamide adenine dinucleotide - reduced + 2 ferricytochrome b5 -> proton + nicotinamide adenine dinucleotide + 2 ferrocytochrome b5 in the cytosol. NADH:Ferricytochrome-B5 Oxidoreductase, encoded by LOC100773531 or LOC100752211 or LOC100765093.
- 2 proton + o2 + stearoyl-coa (n-c18:0coa) + 2 ferrocytochrome b5 -> 2 h2o + octadecenoyl-coa (n-c18:1coa) + 2 ferricytochrome b5 in the cytosol. Steroyl Coenzyme A, Hydrogen-Donor:Oxygen Oxidoreductase Polyunsaturated Fatty Acid Biosynthesis, encoded by LOC100750890 or Scd5.
- chsterol c + palmitoyl-coa (n-c16:0coa) -> coenzyme a + cholesterol-ester-palm in the endoplasmic reticulum. EC:2.3.1.26, encoded by Soat1 or Soat2.
- h2o + cholesterol-ester-palm -> proton + chsterol c + hexadecanoate (n-c16:0) in the endoplasmic reticulum. EC:3.1.1.13, encoded by Lipa or Cel.
- chsterol c + trans-hexadec-2-enoyl-coa -> coenzyme a + cholesterol-ester-palmn in the endoplasmic reticulum. EC:2.3.1.26, encoded by Soat1 or Soat2.
- h2o + cholesterol-ester-palmn -> proton + chsterol c + hexadecenoate (n-c16:1) in the endoplasmic reticulum. EC:3.1.1.13, encoded by Lipa or Cel or Soat1 or Soat2.
- chsterol c + stearoyl-coa (n-c18:0coa) -> coenzyme a + cholest-5-en-3beta-yl octadecanoate in the endoplasmic reticulum. Sterol O-Acyltransferase, encoded by Soat1 or Soat2.
- h2o + cholest-5-en-3beta-yl octadecanoate -> proton + chsterol c + octadecanoate (n-c18:0) in the endoplasmic reticulum. Sterol Esterase, encoded by Lipa or Cel.
- chsterol c + octadecenoyl-coa (n-c18:1coa) -> coenzyme a + cholesterol-ester-ol in the endoplasmic reticulum. EC:2.3.1.26, encoded by Soat1 or Soat2.
- h2o + cholesterol-ester-ol -> proton + chsterol c + octadecenoate (n-c18:1) in the endoplasmic reticulum. EC:3.1.1.13, encoded by Soat1 or Soat2 or Lipa or Cel.
- chsterol c + linoleic coenzyme a -> coenzyme a + Cholesteryl linoleate in the endoplasmic reticulum. EC:2.3.1.26, encoded by Soat1 or Soat2.
- h2o + Cholesteryl linoleate -> proton + chsterol c + Linoleic Acid in the endoplasmic reticulum. EC:3.1.1.13, encoded by Soat1 or Soat2 or Lipa or Cel.
- chsterol c + gamma-linolenoyl-coa -> coenzyme a + cholesterol-ester-ala in the endoplasmic reticulum. EC:2.3.1.26, encoded by Soat1 or Soat2.
- h2o + cholesterol-ester-ala -> proton + chsterol c + alpha-linolenic acid, c18:3, n-3 in the endoplasmic reticulum. EC:3.1.1.13, encoded by Soat1 or Soat2 or Lipa or Cel.
- chsterol c + gamma-linolenoyl-coa -> coenzyme a + cholesterol-ester-gla in the endoplasmic reticulum. EC:2.3.1.26, encoded by Soat1 or Soat2.
- h2o + cholesterol-ester-gla -> proton + chsterol c + gamma-linolenic acid in the endoplasmic reticulum. EC:3.1.1.13, encoded by Soat1 or Soat2 or Lipa or Cel.
- chsterol c + c20:4-coa -> coenzyme a + cholesteryl arachidonate, cholesterol-ester (20:4, delta 5,8,11,14) in the endoplasmic reticulum. EC:2.3.1.26, encoded by Soat1 or Soat2.
- h2o + cholesteryl arachidonate, cholesterol-ester (20:4, delta 5,8,11,14) -> proton + chsterol c + arachidonic acid in the endoplasmic reticulum. EC:3.1.1.13, encoded by Soat1 or Soat2 or Lipa or Cel.
- chsterol c + 9-octadecenoyl-coa; cis-9-octadecenoyl-coa -> coenzyme a + cholesterol-ester-ol in the endoplasmic reticulum. EC:2.3.1.26, encoded by Soat1 or Soat2.
- h2o + dadp c10h12n5o9p2 + oxidized thioredoxin -> adp c10h12n5o10p2 + reduced thioredoxin in the mitochondrion. 2-Deoxyuridine 5-Diphosphate:Oxidized-Thioredoxin 2-Oxidoreductase, encoded by Rrm2b and Rrm1 and Rrm2.
- nicotinamide adenine dinucleotide phosphate + reduced thioredoxin -> proton + nicotinamide adenine dinucleotide phosphate - reduced + oxidized thioredoxin in the mitochondrion. NADPH:Oxidized-Thioredoxin Oxidoreductase, encoded by Txnrd2 or Txnrd1.

Subsystem: UNASSIGNED